A KEGG organism pathway
Organism: Francisella salimarina (Prokaryotes > Bacteria > other Gammaproteobacteria > Francisella) (part 1 of 2)
Genes are placed on KEGG's reference pathway by orthology. The organism may not use every step.

[Reaction sequence 1]
(1) Pyruvate <=> (S)-2-Acetolactate. (S)-2-Acetolactate + CO2 <=> 2 Pyruvate (R00226, EC 2.2.1.6). Catalysed by acetolactate synthase I/II/III large subunit: ilvB (KQR59_03745); acetolactate synthase I/III small subunit: KQR59_03750.
(2) (S)-2-Acetolactate <=> 3-Hydroxy-3-methyl-2-oxobutanoic acid (R05071, EC 1.1.1.86). Catalysed by ketol-acid reductoisomerase: KQR59_02360.
(3) 3-Hydroxy-3-methyl-2-oxobutanoic acid <=> (R)-2,3-Dihydroxy-3-methylbutanoate. (R)-2,3-Dihydroxy-3-methylbutanoate + NADP+ <=> 3-Hydroxy-3-methyl-2-oxobutanoic acid + NADPH + H+ (R04440, EC 1.1.1.86). Catalysed by ketol-acid reductoisomerase: KQR59_02360.
- Alternative to steps 2-3: (S)-2-Acetolactate => (R)-2,3-Dihydroxy-3-methylbutanoate. (R)-2,3-Dihydroxy-3-methylbutanoate + NADP+ <=> (S)-2-Acetolactate + NADPH + H+ (R04439, EC 1.1.1.86). Catalysed by ketol-acid reductoisomerase: KQR59_02360.
(4) (R)-2,3-Dihydroxy-3-methylbutanoate <=> 3-Methyl-2-oxobutanoic acid. (R)-2,3-Dihydroxy-3-methylbutanoate <=> 3-Methyl-2-oxobutanoic acid + H2O (R04441, EC 4.2.1.9). Catalysed by dihydroxy-acid dehydratase: ilvD (KQR59_03740).
(5) 3-Methyl-2-oxobutanoic acid <=> L-Valine. L-Valine + 2-Oxoglutarate <=> 3-Methyl-2-oxobutanoic acid + L-Glutamate (R01214, EC 2.6.1.42). Catalysed by branched-chain amino acid aminotransferase: KQR59_00215.
(6) New starting compound: 2-Oxobutanoate <=> (S)-2-Aceto-2-hydroxybutanoate. Pyruvate + 2-Oxobutanoate <=> (S)-2-Aceto-2-hydroxybutanoate + CO2 (R08648, EC 2.2.1.6). Catalysed by acetolactate synthase I/II/III large subunit: ilvB; acetolactate synthase I/III small subunit: KQR59_03750.
(7) (S)-2-Aceto-2-hydroxybutanoate <=> (R)-3-Hydroxy-3-methyl-2-oxopentanoate (R05069, EC 1.1.1.86). Catalysed by ketol-acid reductoisomerase: KQR59_02360.
(8) (R)-3-Hydroxy-3-methyl-2-oxopentanoate <=> (R)-2,3-Dihydroxy-3-methylpentanoate. (R)-2,3-Dihydroxy-3-methylpentanoate + NADP+ <=> (R)-3-Hydroxy-3-methyl-2-oxopentanoate + NADPH + H+ (R05068, EC 1.1.1.86). Catalysed by ketol-acid reductoisomerase: KQR59_02360.
(9) (R)-2,3-Dihydroxy-3-methylpentanoate <=> (S)-3-Methyl-2-oxopentanoic acid. (R)-2,3-Dihydroxy-3-methylpentanoate <=> (S)-3-Methyl-2-oxopentanoic acid + H2O (R05070, EC 4.2.1.9). Catalysed by dihydroxy-acid dehydratase: ilvD.
(10) (S)-3-Methyl-2-oxopentanoic acid <=> L-Isoleucine. L-Isoleucine + 2-Oxoglutarate <=> (S)-3-Methyl-2-oxopentanoic acid + L-Glutamate (R02199, EC 2.6.1.42). Catalysed by branched-chain amino acid aminotransferase: KQR59_00215.

[Reaction sequence 2]
(1) 5-Phospho-alpha-D-ribose 1-diphosphate <=> 1-(5-Phospho-D-ribosyl)-ATP. 1-(5-Phospho-D-ribosyl)-ATP + Diphosphate <=> ATP + 5-Phospho-alpha-D-ribose 1-diphosphate (R01071, EC 2.4.2.17). Catalysed by ATP phosphoribosyltransferase: KQR59_05875.
(2) 1-(5-Phospho-D-ribosyl)-ATP <=> Phosphoribosyl-AMP. 1-(5-Phospho-D-ribosyl)-ATP + H2O <=> Phosphoribosyl-AMP + Diphosphate (R04035, EC 3.6.1.31). Catalysed by phosphoribosyl-AMP cyclohydrolase / phosphoribosyl-ATP pyrophosphohydrolase: KQR59_05840.
(3) Phosphoribosyl-AMP <=> 5-(5-Phospho-D-ribosylaminoformimino)-1-(5-phosphoribosyl)-imidazole-4-carboxamide. Phosphoribosyl-AMP + H2O <=> 5-(5-Phospho-D-ribosylaminoformimino)-1-(5-phosphoribosyl)-imidazole-4-carboxamide (R04037, EC 3.5.4.19). Catalysed by phosphoribosyl-AMP cyclohydrolase / phosphoribosyl-ATP pyrophosphohydrolase: KQR59_05840.
(4) 5-(5-Phospho-D-ribosylaminoformimino)-1-(5-phosphoribosyl)-imidazole-4-carboxamide <=> N-(5'-Phospho-D-1'-ribulosylformimino)-5-amino-1-(5''-phospho-D-ribosyl)-4-imidazolecarboxamide (R04640, EC 5.3.1.16). Catalysed by phosphoribosylformimino-5-aminoimidazole carboxamide ribotide isomerase: hisA (KQR59_05850).
(5) N-(5'-Phospho-D-1'-ribulosylformimino)-5-amino-1-(5''-phospho-D-ribosyl)-4-imidazolecarboxamide <=> D-erythro-1-(Imidazol-4-yl)glycerol 3-phosphate. N-(5'-Phospho-D-1'-ribulosylformimino)-5-amino-1-(5''-phospho-D-ribosyl)-4-imidazolecarboxamide + L-Glutamine <=> D-erythro-1-(Imidazol-4-yl)glycerol 3-phosphate + 1-(5'-Phosphoribosyl)-5-amino-4-imidazolecarboxamide + L-Glutamate (R04558, EC 4.3.2.10). Catalysed by imidazole glycerol-phosphate synthase subunit HisF: hisF (KQR59_05845); imidazole glycerol-phosphate synthase subunit HisH: hisH (KQR59_05855).
(6) D-erythro-1-(Imidazol-4-yl)glycerol 3-phosphate <=> 3-(Imidazol-4-yl)-2-oxopropyl phosphate. D-erythro-1-(Imidazol-4-yl)glycerol 3-phosphate <=> 3-(Imidazol-4-yl)-2-oxopropyl phosphate + H2O (R03457, EC 4.2.1.19). Catalysed by imidazoleglycerol-phosphate dehydratase / histidinol-phosphatase: hisB (KQR59_05860).
(7) 3-(Imidazol-4-yl)-2-oxopropyl phosphate <=> L-Histidinol phosphate. L-Histidinol phosphate + 2-Oxoglutarate <=> 3-(Imidazol-4-yl)-2-oxopropyl phosphate + L-Glutamate (R03243, EC 2.6.1.9). Catalysed by histidinol-phosphate aminotransferase: hisC (KQR59_05865).
(8) L-Histidinol phosphate <=> L-Histidinol. L-Histidinol phosphate + H2O <=> L-Histidinol + Orthophosphate (R03013, EC 3.1.3.15). Catalysed by imidazoleglycerol-phosphate dehydratase / histidinol-phosphatase: hisB.
(9) L-Histidinol <=> L-Histidinal. L-Histidinol + NAD+ <=> L-Histidinal + NADH + H+ (R03012, EC 1.1.1.23). Catalysed by histidinol dehydrogenase: hisD (KQR59_05870).
(10) L-Histidinal <=> L-Histidine. L-Histidinal + H2O + NAD+ <=> L-Histidine + NADH + H+ (R01163, EC 1.1.1.23). Catalysed by histidinol dehydrogenase: hisD.

[Reaction sequence 3]
(1) Phosphoenolpyruvate + D-Erythrose 4-phosphate <=> 2-Dehydro-3-deoxy-D-arabino-heptonate 7-phosphate. Phosphoenolpyruvate + D-Erythrose 4-phosphate + H2O <=> 2-Dehydro-3-deoxy-D-arabino-heptonate 7-phosphate + Orthophosphate (R01826, EC 2.5.1.54). Catalysed by 3-deoxy-7-phosphoheptulonate synthase: KQR59_04970.
(2) 2-Dehydro-3-deoxy-D-arabino-heptonate 7-phosphate <=> 3-Dehydroquinate. 2-Dehydro-3-deoxy-D-arabino-heptonate 7-phosphate <=> 3-Dehydroquinate + Orthophosphate (R03083, EC 4.2.3.4). Catalysed by 3-dehydroquinate synthase: aroB (KQR59_05580).
(3) 3-Dehydroquinate <=> 3-Dehydroshikimate. 3-Dehydroquinate <=> 3-Dehydroshikimate + H2O (R03084, EC 4.2.1.10). Catalysed by 3-dehydroquinate dehydratase II: aroQ (KQR59_02745).
(4) 3-Dehydroshikimate <=> Shikimate. Shikimate + NADP+ <=> 3-Dehydroshikimate + NADPH + H+ (R02413, EC 1.1.1.25). Catalysed by shikimate dehydrogenase: KQR59_00325.
(5) Shikimate <=> Shikimate 3-phosphate. ATP + Shikimate <=> ADP + Shikimate 3-phosphate (R02412, EC 2.7.1.71). Catalysed by shikimate kinase: aroK (KQR59_05585).
(6) Shikimate 3-phosphate <=> 5-O-(1-Carboxyvinyl)-3-phosphoshikimate. Phosphoenolpyruvate + Shikimate 3-phosphate <=> Orthophosphate + 5-O-(1-Carboxyvinyl)-3-phosphoshikimate (R03460, EC 2.5.1.19). Catalysed by 3-phosphoshikimate 1-carboxyvinyltransferase: aroA (KQR59_03615).
(7) 5-O-(1-Carboxyvinyl)-3-phosphoshikimate <=> Chorismate. 5-O-(1-Carboxyvinyl)-3-phosphoshikimate <=> Chorismate + Orthophosphate (R01714, EC 4.2.3.5). Catalysed by chorismate synthase: aroC (KQR59_01945).

[Reaction sequence 4]
(1) Chorismate <=> Anthranilate. Chorismate + Ammonia <=> Anthranilate + Pyruvate + H2O (R00985, EC 4.1.3.27). Catalysed by anthranilate synthase component I: KQR59_09435; anthranilate synthase component II: KQR59_05075, KQR59_09430. Alternatively: Chorismate + L-Glutamine <=> Anthranilate + Pyruvate + L-Glutamate (R00986, EC 4.1.3.27). Catalysed by anthranilate synthase component I: KQR59_09435; anthranilate synthase component II: KQR59_05075, KQR59_09430.
(2) Anthranilate <=> N-(5-Phospho-D-ribosyl)anthranilate. N-(5-Phospho-D-ribosyl)anthranilate + Diphosphate <=> Anthranilate + 5-Phospho-alpha-D-ribose 1-diphosphate (R01073, EC 2.4.2.18). Catalysed by anthranilate phosphoribosyltransferase: trpD (KQR59_09425).
(3) N-(5-Phospho-D-ribosyl)anthranilate <=> 1-(2-Carboxyphenylamino)-1-deoxy-D-ribulose 5-phosphate (R03509, EC 5.3.1.24). Catalysed by indole-3-glycerol phosphate synthase / phosphoribosylanthranilate isomerase: trpCF (KQR59_09405).
(4) 1-(2-Carboxyphenylamino)-1-deoxy-D-ribulose 5-phosphate <=> Indoleglycerol phosphate. 1-(2-Carboxyphenylamino)-1-deoxy-D-ribulose 5-phosphate <=> Indoleglycerol phosphate + CO2 + H2O (R03508, EC 4.1.1.48). Catalysed by indole-3-glycerol phosphate synthase / phosphoribosylanthranilate isomerase: trpCF.
(5) Indoleglycerol phosphate <=> L-Tryptophan. L-Serine + Indoleglycerol phosphate <=> L-Tryptophan + D-Glyceraldehyde 3-phosphate + H2O (R02722, EC 4.2.1.20). Catalysed by tryptophan synthase alpha chain: trpA (KQR59_09180); tryptophan synthase beta chain: trpB (KQR59_09175).

[Reaction sequence 5]
(1) L-Aspartate <=> 4-Phospho-L-aspartate. ATP + L-Aspartate <=> ADP + 4-Phospho-L-aspartate (R00480, EC 2.7.2.4). Catalysed by aspartate kinase: KQR59_08825, lysC (KQR59_09120); bifunctional aspartokinase / homoserine dehydrogenase 1: thrA (KQR59_02595).
(2) 4-Phospho-L-aspartate <=> L-Aspartate 4-semialdehyde. L-Aspartate 4-semialdehyde + Orthophosphate + NADP+ <=> 4-Phospho-L-aspartate + NADPH + H+ (R02291, EC 1.2.1.11). Catalysed by aspartate-semialdehyde dehydrogenase: asd (KQR59_02590).
(3) L-Aspartate 4-semialdehyde <=> L-Homoserine. L-Homoserine + NAD+ <=> L-Aspartate 4-semialdehyde + NADH + H+ (R01773, EC 1.1.1.3). Catalysed by bifunctional aspartokinase / homoserine dehydrogenase 1: thrA. Alternatively: L-Homoserine + NADP+ <=> L-Aspartate 4-semialdehyde + NADPH + H+ (R01775, EC 1.1.1.3). Catalysed by bifunctional aspartokinase / homoserine dehydrogenase 1: thrA.
(4) L-Homoserine <=> O-Phospho-L-homoserine. ATP + L-Homoserine <=> ADP + O-Phospho-L-homoserine (R01771, EC 2.7.1.39). Catalysed by homoserine kinase: KQR59_02600.
(5) O-Phospho-L-homoserine <=> L-Threonine. O-Phospho-L-homoserine + H2O <=> L-Threonine + Orthophosphate (R01466, EC 4.2.3.1). Catalysed by threonine synthase: thrC (KQR59_02605), thrC (KQR59_03735).

[Reaction sequence 6]
(1) 3-Methyl-2-oxobutanoic acid + Acetyl-CoA <=> alpha-Isopropylmalate. alpha-Isopropylmalate + CoA <=> Acetyl-CoA + 3-Methyl-2-oxobutanoic acid + H2O (R01213, EC 2.3.3.13). Catalysed by 2-isopropylmalate synthase: KQR59_00210.
(2) alpha-Isopropylmalate <=> (2R,3S)-3-Isopropylmalate. alpha-Isopropylmalate <=> 2-Isopropylmaleate + H2O (R03968, EC 4.2.1.33). Catalysed by 3-isopropylmalate/(R)-2-methylmalate dehydratase large subunit: leuC (KQR59_00205); 3-isopropylmalate/(R)-2-methylmalate dehydratase small subunit: leuD (KQR59_00200). Then: (2R,3S)-3-Isopropylmalate <=> 2-Isopropylmaleate + H2O (R04001, EC 4.2.1.33). Catalysed by 3-isopropylmalate/(R)-2-methylmalate dehydratase large subunit: leuC; 3-isopropylmalate/(R)-2-methylmalate dehydratase small subunit: leuD.
(3) (2R,3S)-3-Isopropylmalate => 4-Methyl-2-oxopentanoate. (2R,3S)-3-Isopropylmalate + NAD+ <=> (2S)-2-Isopropyl-3-oxosuccinate + NADH + H+ (R04426, EC 1.1.1.85). Catalysed by 3-isopropylmalate dehydrogenase: leuB (KQR59_00195). Then: 4-Methyl-2-oxopentanoate + CO2 <=> (2S)-2-Isopropyl-3-oxosuccinate (R01652). Non-enzymatic.

[Reaction sequence 7]
(1) D-Glucose 1-phosphate <=> dTDP-glucose. dTTP + D-Glucose 1-phosphate <=> Diphosphate + dTDP-glucose (R02328, EC 2.7.7.24). Catalysed by glucose-1-phosphate thymidylyltransferase: rfbA (KQR59_07440).
(2) dTDP-glucose <=> dTDP-4-oxo-6-deoxy-D-glucose. dTDP-glucose <=> dTDP-4-oxo-6-deoxy-D-glucose + H2O (R06513, EC 4.2.1.46). Catalysed by dTDP-glucose 4,6-dehydratase: rfbB (KQR59_07425).
(3) dTDP-4-oxo-6-deoxy-D-glucose <=> dTDP-4-dehydro-beta-L-rhamnose (R06514, EC 5.1.3.13). Catalysed by dTDP-4-dehydrorhamnose 3,5-epimerase: KQR59_00240, rfbC (KQR59_07435).
(4) dTDP-4-dehydro-beta-L-rhamnose <=> dTDP-L-rhamnose. dTDP-L-rhamnose + NADP+ <=> dTDP-4-dehydro-beta-L-rhamnose + NADPH + H+ (R02777, EC 1.1.1.133). Catalysed by dTDP-4-dehydrorhamnose reductase: rfbD (KQR59_07430).

[Reaction sequence 8]
(1) L-Serine <=> O-Acetyl-L-serine. L-Serine + Acetyl-CoA <=> O-Acetyl-L-serine + CoA (R00586, EC 2.3.1.30). Catalysed by serine O-acetyltransferase: KQR59_01065.
(2) O-Acetyl-L-serine + Hydrogen sulfide <=> L-Cysteine. O-Acetyl-L-serine + Hydrogen sulfide <=> L-Cysteine + Acetate (R00897, EC 2.5.1.47). Catalysed by cysteine synthase: cysK (KQR59_01070).

[Reaction sequence 9 (genes listed for only part of it)]
(1) L-Glutamate <=> L-Glutamyl-tRNA(Glu). tRNA(Glu) + L-Glutamate + ATP <=> L-Glutamyl-tRNA(Glu) + Diphosphate + AMP (R05578, EC 6.1.1.17). Catalysed by glutamyl-tRNA synthetase: gltX (KQR59_01055).
(2) L-Glutamyl-tRNA(Glu) <=> (S)-4-Amino-5-oxopentanoate. L-Glutamyl-tRNA(Glu) + NADPH + H+ <=> (S)-4-Amino-5-oxopentanoate + tRNA(Glu) + NADP+ (R04109, EC 1.2.1.70). Catalysed by glutamyl-tRNA reductase: KQR59_08155.
(3) (S)-4-Amino-5-oxopentanoate <=> 5-Aminolevulinate. 5-Aminolevulinate <=> (S)-4-Amino-5-oxopentanoate (R02272, EC 5.4.3.8). Catalysed by glutamate-1-semialdehyde 2,1-aminomutase: hemL (KQR59_05180).
(4) 5-Aminolevulinate <=> Porphobilinogen. 2 5-Aminolevulinate <=> Porphobilinogen + 2 H2O (R00036, EC 4.2.1.24). Catalysed by porphobilinogen synthase: hemB (KQR59_09335).
(5) Porphobilinogen <=> Hydroxymethylbilane. 4 Porphobilinogen + H2O <=> Hydroxymethylbilane + 4 Ammonia (R00084, EC 2.5.1.61). Catalysed by hydroxymethylbilane synthase: hemC (KQR59_00630).
(6) Hydroxymethylbilane <=> Uroporphyrinogen III. Hydroxymethylbilane <=> Uroporphyrinogen III + H2O (R03165, EC 4.2.1.75). Catalysed by uroporphyrinogen-III synthase: KQR59_07055.
(7) Uroporphyrinogen III <=> Coproporphyrinogen III. Uroporphyrinogen III <=> Coproporphyrinogen III + 4 CO2 (R03197, EC 4.1.1.37). Catalysed by uroporphyrinogen decarboxylase: hemE (KQR59_08735).
(8) Coproporphyrinogen III <=> Protoporphyrinogen IX. Coproporphyrinogen III + Oxygen <=> Protoporphyrinogen IX + 2 CO2 + 2 H2O (R03220, EC 1.3.3.3). Catalysed by coproporphyrinogen III oxidase: hemF (KQR59_05315).
(9) Protoporphyrinogen IX => Protoporphyrin. Reaction R03222 or R09489 or R12605. No gene is listed for this step.
(10) Protoporphyrin <=> Heme. Protoporphyrin + Fe2+ <=> Heme + 2 H+ (R00310, EC 4.98.1.1). Catalysed by protoporphyrin/coproporphyrin ferrochelatase: hemH (KQR59_05525).

[Reaction sequence 10 (genes listed for only part of it)]
(1) GTP <=> 2,5-Diamino-6-(5-phospho-D-ribosylamino)pyrimidin-4(3H)-one. GTP + 4 H2O <=> Formate + 2,5-Diamino-6-(5-phospho-D-ribosylamino)pyrimidin-4(3H)-one + 2 Orthophosphate (R00425, EC 3.5.4.25). Catalysed by 3,4-dihydroxy 2-butanone 4-phosphate synthase / GTP cyclohydrolase II: ribB (KQR59_00505).
(2) 2,5-Diamino-6-(5-phospho-D-ribosylamino)pyrimidin-4(3H)-one <=> 5-Amino-6-(5'-phosphoribosylamino)uracil. 2,5-Diamino-6-(5-phospho-D-ribosylamino)pyrimidin-4(3H)-one + H2O <=> 5-Amino-6-(5'-phosphoribosylamino)uracil + Ammonia (R03459, EC 3.5.4.26). Catalysed by diaminohydroxyphosphoribosylaminopyrimidine deaminase / 5-amino-6-(5-phosphoribosylamino)uracil reductase: ribD (KQR59_00515).
(3) 5-Amino-6-(5'-phosphoribosylamino)uracil <=> 5-Amino-6-(5'-phospho-D-ribitylamino)uracil. 5-Amino-6-(5'-phospho-D-ribitylamino)uracil + NADP+ <=> 5-Amino-6-(5'-phosphoribosylamino)uracil + NADPH + H+ (R03458, EC 1.1.1.193). Catalysed by diaminohydroxyphosphoribosylaminopyrimidine deaminase / 5-amino-6-(5-phosphoribosylamino)uracil reductase: ribD.
(4) 5-Amino-6-(5'-phospho-D-ribitylamino)uracil <=> 5-Amino-6-(1-D-ribitylamino)uracil. Reaction R07280. No gene is listed for this step.
(5) New starting compound: D-Ribulose 5-phosphate <=> L-3,4-Dihydroxybutan-2-one 4-phosphate. D-Ribulose 5-phosphate <=> L-3,4-Dihydroxybutan-2-one 4-phosphate + Formate (R07281, EC 4.1.99.12). Catalysed by 3,4-dihydroxy 2-butanone 4-phosphate synthase / GTP cyclohydrolase II: ribB.
(6) 5-Amino-6-(1-D-ribitylamino)uracil + L-3,4-Dihydroxybutan-2-one 4-phosphate <=> 6,7-Dimethyl-8-(D-ribityl)lumazine. 5-Amino-6-(1-D-ribitylamino)uracil + L-3,4-Dihydroxybutan-2-one 4-phosphate <=> 6,7-Dimethyl-8-(D-ribityl)lumazine + 2 H2O + Orthophosphate (R04457, EC 2.5.1.78). Catalysed by 6,7-dimethyl-8-ribityllumazine synthase: ribH (KQR59_00500).
(7) 6,7-Dimethyl-8-(D-ribityl)lumazine <=> Riboflavin. 2 6,7-Dimethyl-8-(D-ribityl)lumazine <=> Riboflavin + 5-Amino-6-(1-D-ribitylamino)uracil (R00066, EC 2.5.1.9). Catalysed by riboflavin synthase: KQR59_00510.
(8) Riboflavin <=> FMN. ATP + Riboflavin <=> ADP + FMN (R00549, EC 2.7.1.26). Catalysed by riboflavin kinase / FMN adenylyltransferase: ribF (KQR59_02150).
(9) FMN <=> FAD. ATP + FMN <=> Diphosphate + FAD (R00161, EC 2.7.7.2). Catalysed by riboflavin kinase / FMN adenylyltransferase: ribF.

[Reaction sequence 11 (genes listed for only part of it)]
(1) Chorismate <=> 4-Hydroxybenzoate. 4-Hydroxybenzoate + Pyruvate <=> Chorismate (R01302, EC 4.1.3.40). Catalysed by chorismate lyase: KQR59_01860.
(2) 4-Hydroxybenzoate + all-trans-Polyprenyl diphosphate <=> 4-Hydroxy-3-polyprenylbenzoate. all-trans-Polyprenyl diphosphate + 4-Hydroxybenzoate <=> 4-Hydroxy-3-polyprenylbenzoate + Diphosphate (R05000, EC 2.5.1.39). Catalysed by 4-hydroxybenzoate polyprenyltransferase: ubiA (KQR59_01855).
(3) 4-Hydroxy-3-polyprenylbenzoate <=> 2-Polyprenylphenol. Reaction R04985. No gene is listed for this step.
(4) 2-Polyprenylphenol <=> 2-Polyprenyl-6-hydroxyphenol. 2-Polyprenylphenol + NADPH + H+ + Oxygen <=> 2-Polyprenyl-6-hydroxyphenol + NADP+ + H2O (R08768, EC 1.14.13.240). Catalysed by 2-polyprenylphenol 6-hydroxylase: KQR59_06360.
(5) 2-Polyprenyl-6-hydroxyphenol <=> 2-Polyprenyl-6-methoxyphenol. 2-Polyprenyl-6-hydroxyphenol + S-Adenosyl-L-methionine <=> 2-Polyprenyl-6-methoxyphenol + S-Adenosyl-L-homocysteine (R08769, EC 2.1.1.222). Catalysed by 2-polyprenyl-6-hydroxyphenyl methylase / 3-demethylubiquinone-9 3-methyltransferase: ubiG (KQR59_01590).
(6) 2-Polyprenyl-6-methoxyphenol <=> 2-Methoxy-6-all-trans-polyprenyl-1,4-benzoquinol. 2-Polyprenyl-6-methoxyphenol + Oxygen <=> 2-Methoxy-6-all-trans-polyprenyl-1,4-benzoquinol + H2O (R12658, EC 1.14.13.-). Catalysed by 2-octaprenyl-6-methoxyphenol hydroxylase: KQR59_06365.
(7) 2-Methoxy-6-all-trans-polyprenyl-1,4-benzoquinol <=> 5-Methoxy-2-methyl-3-(all-trans-polyprenyl)benzene-1,4-diol. S-Adenosyl-L-methionine + 2-Methoxy-6-all-trans-polyprenyl-1,4-benzoquinol <=> S-Adenosyl-L-homocysteine + 5-Methoxy-2-methyl-3-(all-trans-polyprenyl)benzene-1,4-diol (R09737, EC 2.1.1.201). Catalysed by demethylmenaquinone methyltransferase / 2-methoxy-6-polyprenyl-1,4-benzoquinol methylase: ubiE (KQR59_02215).
(8) 5-Methoxy-2-methyl-3-(all-trans-polyprenyl)benzene-1,4-diol <=> 3-Demethylubiquinol. 5-Methoxy-2-methyl-3-(all-trans-polyprenyl)benzene-1,4-diol + Reduced acceptor + Oxygen <=> 3-Demethylubiquinol + Acceptor + H2O (R12067, EC 1.14.99.60). Catalysed by 3-demethoxyubiquinol 3-hydroxylase: coq7 (KQR59_05435).
(9) 3-Demethylubiquinol <=> Ubiquinol. S-Adenosyl-L-methionine + 3-Demethylubiquinol <=> S-Adenosyl-L-homocysteine + Ubiquinol (R12657, EC 2.1.1.64). Catalysed by 2-polyprenyl-6-hydroxyphenyl methylase / 3-demethylubiquinone-9 3-methyltransferase: ubiG.

[Reaction sequence 12 (genes listed for only part of it)]
(1) D-Glyceraldehyde 3-phosphate + Pyruvate <=> 1-Deoxy-D-xylulose 5-phosphate. Pyruvate + D-Glyceraldehyde 3-phosphate <=> 1-Deoxy-D-xylulose 5-phosphate + CO2 (R05636, EC 2.2.1.7). Catalysed by 1-deoxy-D-xylulose-5-phosphate synthase: dxs (KQR59_04680).
(2) 1-Deoxy-D-xylulose 5-phosphate <=> 2-C-Methyl-D-erythritol 4-phosphate. 2-C-Methyl-D-erythritol 4-phosphate + NADP+ <=> 1-Deoxy-D-xylulose 5-phosphate + NADPH + H+ (R05688, EC 1.1.1.267). Catalysed by 1-deoxy-D-xylulose-5-phosphate reductoisomerase: dxr (KQR59_07720).
(3) 2-C-Methyl-D-erythritol 4-phosphate <=> 4-(Cytidine 5'-diphospho)-2-C-methyl-D-erythritol. 2-C-Methyl-D-erythritol 4-phosphate + CTP <=> 4-(Cytidine 5'-diphospho)-2-C-methyl-D-erythritol + Diphosphate (R05633, EC 2.7.7.60). Catalysed by 2-C-methyl-D-erythritol 4-phosphate cytidylyltransferase: ispD (KQR59_03050).
(4) 4-(Cytidine 5'-diphospho)-2-C-methyl-D-erythritol <=> 2-Phospho-4-(cytidine 5'-diphospho)-2-C-methyl-D-erythritol. 4-(Cytidine 5'-diphospho)-2-C-methyl-D-erythritol + ATP <=> 2-Phospho-4-(cytidine 5'-diphospho)-2-C-methyl-D-erythritol + ADP (R05634, EC 2.7.1.148). Catalysed by 4-diphosphocytidyl-2-C-methyl-D-erythritol kinase: ispE (KQR59_00705).
(5) 2-Phospho-4-(cytidine 5'-diphospho)-2-C-methyl-D-erythritol <=> 2-C-Methyl-D-erythritol 2,4-cyclodiphosphate. 2-Phospho-4-(cytidine 5'-diphospho)-2-C-methyl-D-erythritol <=> 2-C-Methyl-D-erythritol 2,4-cyclodiphosphate + CMP (R05637, EC 4.6.1.12). Catalysed by 2-C-methyl-D-erythritol 2,4-cyclodiphosphate synthase: ispF (KQR59_03525).
(6) 2-C-Methyl-D-erythritol 2,4-cyclodiphosphate <=> 1-Hydroxy-2-methyl-2-butenyl 4-diphosphate. 2-C-Methyl-D-erythritol 2,4-cyclodiphosphate + 2 Reduced ferredoxin <=> 1-Hydroxy-2-methyl-2-butenyl 4-diphosphate + H2O + 2 Oxidized ferredoxin (R08689, EC 1.17.7.1). Catalysed by (E)-4-hydroxy-3-methylbut-2-enyl-diphosphate synthase: ispG (KQR59_05730). Alternatively: 1-Hydroxy-2-methyl-2-butenyl 4-diphosphate + H2O + Oxidized flavodoxin <=> 2-C-Methyl-D-erythritol 2,4-cyclodiphosphate + Reduced flavodoxin (R10859, EC 1.17.7.3). Catalysed by (E)-4-hydroxy-3-methylbut-2-enyl-diphosphate synthase: ispG.
(7) 1-Hydroxy-2-methyl-2-butenyl 4-diphosphate <=> Isopentenyl diphosphate. 1-Hydroxy-2-methyl-2-butenyl 4-diphosphate + 2 Reduced ferredoxin + 2 H+ <=> Isopentenyl diphosphate + 2 Oxidized ferredoxin + H2O (R05884, EC 1.17.7.4). Catalysed by 4-hydroxy-3-methylbut-2-en-1-yl diphosphate reductase: ispH (KQR59_01740).
(8) Isopentenyl diphosphate <=> Dimethylallyl diphosphate. Reaction R01123. No gene is listed for this step.

[Reaction sequence 13 (genes listed for only part of it)]
(1) L-Aspartate <=> 4-Phospho-L-aspartate. Reaction R00480 (KQR59_08825, lysC, thrA), as in step 1 of reaction sequence 5.
(2) 4-Phospho-L-aspartate <=> L-Aspartate 4-semialdehyde. Reaction R02291 (asd), as in step 2 of reaction sequence 5.
(3) L-Aspartate 4-semialdehyde <=> (2S,4S)-4-Hydroxy-2,3,4,5-tetrahydrodipicolinate. L-Aspartate 4-semialdehyde + Pyruvate <=> (2S,4S)-4-Hydroxy-2,3,4,5-tetrahydrodipicolinate + H2O (R10147, EC 4.3.3.7). Catalysed by 4-hydroxy-tetrahydrodipicolinate synthase: dapA (KQR59_09110).
(4) (2S,4S)-4-Hydroxy-2,3,4,5-tetrahydrodipicolinate <=> 2,3,4,5-Tetrahydrodipicolinate. 2,3,4,5-Tetrahydrodipicolinate + NAD+ + H2O <=> (2S,4S)-4-Hydroxy-2,3,4,5-tetrahydrodipicolinate + NADH + H+ (R04198, EC 1.17.1.8). Catalysed by 4-hydroxy-tetrahydrodipicolinate reductase: KQR59_09115. Alternatively: 2,3,4,5-Tetrahydrodipicolinate + NADP+ + H2O <=> (2S,4S)-4-Hydroxy-2,3,4,5-tetrahydrodipicolinate + NADPH + H+ (R04199, EC 1.17.1.8). Catalysed by 4-hydroxy-tetrahydrodipicolinate reductase: KQR59_09115.
(5) 2,3,4,5-Tetrahydrodipicolinate <=> LL-2,6-Diaminoheptanedioate. Reaction R07613. No gene is listed for this step.
(6) LL-2,6-Diaminoheptanedioate <=> meso-2,6-Diaminoheptanedioate. Reaction R02735. No gene is listed for this step.
(7) meso-2,6-Diaminoheptanedioate <=> L-Lysine. meso-2,6-Diaminoheptanedioate <=> L-Lysine + CO2 (R00451, EC 4.1.1.20). Catalysed by diaminopimelate decarboxylase: lysA (KQR59_07940), KQR59_09100.

[Reaction sequence 14]
(1) L-Valine <=> 3-Methyl-2-oxobutanoic acid. Reaction R01214 (KQR59_00215), as in step 5 of reaction sequence 1.
(2) 3-Methyl-2-oxobutanoic acid <=> 2-Dehydropantoate. 5,10-Methylenetetrahydrofolate + 3-Methyl-2-oxobutanoic acid + H2O <=> Tetrahydrofolate + 2-Dehydropantoate (R01226, EC 2.1.2.11). Catalysed by 3-methyl-2-oxobutanoate hydroxymethyltransferase: panB (KQR59_06945).
(3) 2-Dehydropantoate <=> (R)-Pantoate. (R)-Pantoate + NADP+ <=> 2-Dehydropantoate + NADPH + H+ (R02472, EC 1.1.1.169). Catalysed by 2-dehydropantoate 2-reductase: panG (KQR59_06940).
(4) New starting compound: L-Aspartate <=> beta-Alanine. L-Aspartate <=> beta-Alanine + CO2 (R00489, EC 4.1.1.11, 4.1.1.15). Catalysed by aspartate 1-decarboxylase: KQR59_06955; glutamate decarboxylase: KQR59_08945.
(5) (R)-Pantoate + beta-Alanine <=> Pantothenate. ATP + (R)-Pantoate + beta-Alanine <=> AMP + Diphosphate + Pantothenate (R02473, EC 6.3.2.1). Catalysed by pantoate--beta-alanine ligase: panC (KQR59_06950).

[Reaction sequence 15 (genes listed for only part of it)]
(1) Ammonia <=> L-Glutamine. ATP + L-Glutamate + Ammonia <=> ADP + Orthophosphate + L-Glutamine (R00253, EC 6.3.1.2). Catalysed by glutamine synthetase: KQR59_00825.
(2) L-Glutamine <=> Carbamoyl phosphate. 2 ATP + L-Glutamine + HCO3- + H2O <=> 2 ADP + Orthophosphate + L-Glutamate + Carbamoyl phosphate (R00575, EC 6.3.5.5). Catalysed by carbamoyl-phosphate synthase large subunit: carB (KQR59_00065); carbamoyl-phosphate synthase small subunit: carA (KQR59_00070).
(3) Carbamoyl phosphate <=> L-Citrulline. Carbamoyl phosphate + L-Ornithine <=> Orthophosphate + L-Citrulline (R01398, EC 2.1.3.3). Catalysed by ornithine carbamoyltransferase: argF (KQR59_01285).
(4) L-Citrulline <=> N-(L-Arginino)succinate. ATP + L-Citrulline + L-Aspartate <=> AMP + Diphosphate + N-(L-Arginino)succinate (R01954, EC 6.3.4.5). Catalysed by argininosuccinate synthase: KQR59_01320.
(5) N-(L-Arginino)succinate <=> L-Arginine. N-(L-Arginino)succinate <=> Fumarate + L-Arginine (R01086, EC 4.3.2.1). Catalysed by argininosuccinate lyase: argH (KQR59_01315).
(6) L-Arginine <=> CO2 + Ammonia. Reaction R13308. No gene is listed for this step.

[Reaction sequence 16 (genes listed for only part of it)]
(1) Acetyl-CoA + Oxaloacetate <=> Citrate. Citrate + CoA <=> Acetyl-CoA + H2O + Oxaloacetate (R00351, EC 2.3.3.1). Catalysed by citrate synthase: KQR59_08610.
(2) Citrate <=> cis-Aconitate. Citrate <=> cis-Aconitate + H2O (R01325, EC 4.2.1.3). Catalysed by aconitate hydratase A / 2-methylisocitrate dehydratase: acnA (KQR59_08525).
(3) cis-Aconitate <=> Isocitrate. Isocitrate <=> cis-Aconitate + H2O (R01900, EC 4.2.1.3). Catalysed by aconitate hydratase A / 2-methylisocitrate dehydratase: acnA.
(4) Isocitrate <=> Glyoxylate. Reaction R00479. No gene is listed for this step.
(5) Acetyl-CoA + Glyoxylate => (S)-Malate. Reaction R00472 or R00473 then R10612. No gene is listed for this step.
(6) (S)-Malate <=> Oxaloacetate. (S)-Malate + NAD+ <=> Oxaloacetate + NADH + H+ (R00342, EC 1.1.1.37). Catalysed by malate dehydrogenase: mdh (KQR59_05445).

[Reaction sequence 17]
(1) Chorismate <=> Prephenate (R01715, EC 5.4.99.5). Catalysed by chorismate mutase: KQR59_00135; chorismate mutase: aroH (KQR59_01745); chorismate mutase / prephenate dehydrogenase: tyrA (KQR59_00160).
(2) Prephenate <=> Phenylpyruvate. Prephenate <=> Phenylpyruvate + H2O + CO2 (R01373, EC 4.2.1.51, 4.2.1.91). Catalysed by cyclohexadienyl dehydratase: KQR59_00910; prephenate dehydratase: pheA (KQR59_03445).
(3) Phenylpyruvate <=> L-Phenylalanine. L-Phenylalanine + 2-Oxoglutarate <=> Phenylpyruvate + L-Glutamate (R00694, EC 2.6.1.1, 2.6.1.9). Catalysed by aspartate aminotransferase: KQR59_01990, KQR59_05645, KQR59_09095; histidinol-phosphate aminotransferase: hisC.

[Reaction sequence 18 (genes listed for only part of it)]
(1) D-Glucose 1-phosphate <=> ADP-glucose. ATP + D-Glucose 1-phosphate <=> Diphosphate + ADP-glucose (R00948, EC 2.7.7.27). Catalysed by glucose-1-phosphate adenylyltransferase: glgC (KQR59_02530).
(2) ADP-glucose <=> Amylose. ADP-glucose + Amylose <=> ADP + Amylose (R02421, EC 2.4.1.21). Catalysed by starch synthase: glgA (KQR59_02535).
(3) Amylose <=> Starch (R02110, EC 2.4.1.18). Catalysed by 1,4-alpha-glucan branching enzyme: glgB (KQR59_02520).
(4) Starch <=> Maltodextrin. Reaction R11261. No gene is listed for this step.
(5) Maltodextrin <=> 1-alpha-D-[(1->4)-alpha-D-Glucosyl](n-1)-alpha-D-glucopyranoside. Reaction R01824. No gene is listed for this step.
(6) 1-alpha-D-[(1->4)-alpha-D-Glucosyl](n-1)-alpha-D-glucopyranoside <=> alpha,alpha-Trehalose. Reaction R11256. No gene is listed for this step.

[Reaction sequence 19 (genes listed for only part of it)]
(1) Dimethylallyl diphosphate + Isopentenyl diphosphate <=> Geranyl diphosphate. Dimethylallyl diphosphate + Isopentenyl diphosphate <=> Diphosphate + Geranyl diphosphate (R01658, EC 2.5.1.1). Catalysed by farnesyl diphosphate synthase: KQR59_07665.
(2) Geranyl diphosphate + Isopentenyl diphosphate <=> trans,trans-Farnesyl diphosphate. Geranyl diphosphate + Isopentenyl diphosphate <=> Diphosphate + trans,trans-Farnesyl diphosphate (R02003, EC 2.5.1.10). Catalysed by farnesyl diphosphate synthase: KQR59_07665.
(3) trans,trans-Farnesyl diphosphate + Isopentenyl diphosphate <=> Geranylgeranyl diphosphate. Reaction R02061. No gene is listed for this step.

[Further reactions]
- 3-Oxo-OPC8-CoA <=> OPC6-CoA. OPC6-CoA + Acetyl-CoA <=> CoA + 3-Oxo-OPC8-CoA (R07891, EC 2.3.1.16). Catalysed by acetyl-CoA acyltransferase: KQR59_07510.
- 3-Oxo-OPC6-CoA <=> OPC4-CoA. OPC4-CoA + Acetyl-CoA <=> CoA + 3-Oxo-OPC6-CoA (R07895, EC 2.3.1.16). Catalysed by acetyl-CoA acyltransferase: KQR59_07510.
- 3-Oxo-OPC4-CoA <=> (+)-7-Isojasmonic acid CoA. (+)-7-Isojasmonic acid CoA + Acetyl-CoA <=> CoA + 3-Oxo-OPC4-CoA (R07899, EC 2.3.1.16). Catalysed by acetyl-CoA acyltransferase: KQR59_07510.
- Acetyl-CoA <=> Acetoacetyl-CoA. 2 Acetyl-CoA <=> CoA + Acetoacetyl-CoA (R00238, EC 2.3.1.16). Catalysed by acetyl-CoA acyltransferase: KQR59_07510.
- 2-Phosphoglycolate <=> Glycolate. 2-Phosphoglycolate + H2O <=> Glycolate + Orthophosphate (R01334, EC 3.1.3.18). Catalysed by phosphoglycolate phosphatase: KQR59_02840.
- Hydrogen peroxide <=> Oxygen. 2 Hydrogen peroxide <=> Oxygen + 2 H2O (R00009, EC 1.11.1.6). Catalysed by catalase: KQR59_05340.
- Glycine <=> L-Serine. 5,10-Methylenetetrahydrofolate + Glycine + H2O <=> Tetrahydrofolate + L-Serine (R00945, EC 2.1.2.1). Catalysed by glycine hydroxymethyltransferase: KQR59_06475.
- Glycine <=> Ammonia. Glycine + Tetrahydrofolate + NAD+ <=> 5,10-Methylenetetrahydrofolate + Ammonia + CO2 + NADH + H+ (R01221, EC 1.4.1.27). Catalysed by glycine cleavage system P protein (glycine dehydrogenase) subunit 1: gcvPA (KQR59_02480); glycine cleavage system P protein (glycine dehydrogenase) subunit 2: gcvPB (KQR59_02485); dihydrolipoyl dehydrogenase: lpdA (KQR59_07745); glycine cleavage system T protein (aminomethyltransferase): gcvT (KQR59_02470); glycine cleavage system H protein: gcvH (KQR59_02475), gcvH (KQR59_06090).
- Demethylmenaquinol <=> Menaquinol. Demethylmenaquinol + S-Adenosyl-L-methionine <=> Menaquinol + S-Adenosyl-L-homocysteine (R09736, EC 2.1.1.163). Catalysed by demethylmenaquinone methyltransferase / 2-methoxy-6-polyprenyl-1,4-benzoquinol methylase: ubiE.

This pathway is Biosynthesis of secondary metabolites - Francisella salimarina.
KEGG pathway fsr01110
Class: Pathway map
